One subsystem of iEC1364_W_unique_saku2 (ivanmm25/FLYCOP_tools), a genome-scale metabolic model of an organism or community that the file does not name: 9 reactions and 8 genes.
The model file names no subsystems; reactions are grouped by the subsystem or pathway that their identifiers have in BiGG, VMH, KEGG or MetaCyc, so a group may be only a fragment of its pathway.

1. Aminoacetone:oxygen oxidoreductase(deaminating)(flavin-containing), EC 1.4.3.21, 1.4.3.4, 1.4.3.6
   H2O + O2 + Aminoacetone => Ammonium + Hydrogen peroxide + Methylglyoxal  (cytosol)

2. Aldose reductase (methylglyoxal), EC 1.1.1, 1.1.1.-
   H+ + NADPH + Methylglyoxal => NADP+ + Acetol cytosol  (cytosol)
   Genes: ECW_m3283 or ECW_m0204 or ECW_m1950 or ECW_m3274

3. Lactoylglutathione lyase, EC 4.4.1.5
   Reduced glutathione + Methylglyoxal => (R)-S-Lactoylglutathione  (cytosol)
   Genes: ECW_m1818

4. Hydroxyacylglutathione hydrolase, EC 3.1.2.6
   H2O + (R)-S-Lactoylglutathione => Reduced glutathione + H+ + D-Lactate  (cytosol)
   Genes: ECW_m0209

5. D-Lactaldehyde:NAD+ 1-oxidoreductase, EC 1.1.1.78, 1.1.1.79
   NADH + H+ + Methylglyoxal => NAD+ + D-Lactaldehyde  (cytosol)
   Genes: ECW_m4302

6. Lacaldehyde reductase (R-propane-1,2-diol forming), EC 1.1.1.77
   NADH + H+ + D-Lactaldehyde <=> NAD+ + (R)-Propane-1,2-diol  (cytosol)

7. L-Lactaldehyde:NADP+ 1-oxidoreductase, EC 1.1.1.283, 1.2.1.49
   H+ + NADPH + Methylglyoxal => NADP+ + L-Lactaldehyde  (cytosol)

8. Glyoxalase III, EC 4.2.1.130
   H2O + Methylglyoxal => H+ + D-Lactate  (cytosol)

9. Methylglyoxal synthase, EC 4.2.3.3
   Dihydroxyacetone phosphate => Phosphate + Methylglyoxal  (cytosol)
   Genes: ECW_m1073

Subsystem: Methylglyoxal Metabolism